One subsystem of GCA_003697165.2 (dienerlab/2026_strain_course), a genome-scale metabolic model of an organism or community that the file does not name: 19 reactions and 36 genes.

1. ATP:acetate phosphotransferase, EC 2.7.2.1
   ATP + Acetate <=> ADP + Acetylphosphate  (cytosol)
   Genes: CP033092_2_1353 or CP033092_2_1354 or CP033092_2_1545 or CP033092_2_2045 or CP033092_2_4087 or CP033092_2_591
   KEGG R00315; MetaNetX MNXR95269

2. acetyl-CoA:phosphate acetyltransferase, EC 2.3.1.8
   Phosphate + Acetyl-CoA <=> CoA + Acetylphosphate  (cytosol)
   Genes: CP033092_2_1356 or CP033092_2_1544
   KEGG R00230; MetaNetX MNXR103319

3. (S)-malate:NAD+ oxidoreductase, EC 1.1.1.37
   NAD + L-Malate <=> H+ + NADH + Oxaloacetate  (cytosol)
   Genes: CP033092_2_489
   KEGG R00342; MetaNetX MNXR101439

4. (S)-Lactate:NAD+ oxidoreductase, EC 1.1.1.27
   NAD + L-Lactate <=> H+ + Pyruvate + NADH  (cytosol)
   Genes: CP033092_2_3481 or CP033092_2_3482 or CP033092_2_4216
   KEGG R00703; MetaNetX MNXR101040

5. Acetyl-CoA:formate C-acetyltransferase, EC 2.3.1.54
   Pyruvate + CoA => Acetyl-CoA + Formate  (cytosol)
   Genes: CP033092_2_2956 or CP033092_2_3039 or CP033092_2_4093 or CP033092_2_4333 or CP033092_2_592
   KEGG R00212; MetaNetX MNXR102514

6. Formate-hydrogen lyase
   H+ + Formate => CO2 + H2  (cytosol)
   Genes: CP033092_2_1079 and CP033092_2_1080 and CP033092_2_1081 and CP033092_2_1082 and CP033092_2_1084
   MetaNetX MNXR99594

7. (S)-malate hydro-lyase (fumarate-forming), EC 4.2.1.2
   L-Malate <=> H2O + Fumarate  (cytosol)
   Genes: CP033092_2_2272 or CP033092_2_2273 or CP033092_2_4051 or CP033092_2_4137 or CP033092_2_868
   KEGG R01082; MetaNetX MNXR99705

8. fumarate reductase, EC 1.3.5.1
   Fumarate + Menaquinol 8 => Succinate + Menaquinone 8  (cytosol)
   Genes: (CP033092_2_1252 or CP033092_2_3130 or CP033092_2_4034 or CP033092_2_4035) and CP033092_2_4036 and CP033092_2_4037

9. fumarate reductase complex (i.e. FRD, involved in anaerobic respiration, repressed in aerobic respiration), EC 1.3.5.1
   Succinate + Ubiquinone-8 => Fumarate + Ubiquinol-8  (cytosol)
   Genes: (CP033092_2_1252 or CP033092_2_3130 or CP033092_2_4034 or CP033092_2_4035) and CP033092_2_4036 and CP033092_2_4037

10. fumarate reductase, EC 1.3.5.1
   Fumarate + 2-Demethylmenaquinol 8 => Succinate + 2-Demethylmenaquinone 8  (cytosol)
   Genes: (CP033092_2_1252 or CP033092_2_3130 or CP033092_2_4034 or CP033092_2_4035) and CP033092_2_4036 and CP033092_2_4037

11. Succinic dehydrogenase, EC 1.3.5.1
   Succinate + Ubiquinone-6 => Fumarate + Ubiquinol-6  (cytosol)
   Genes: (CP033092_2_1252 or CP033092_2_3130 or CP033092_2_4034 or CP033092_2_4035) and CP033092_2_4036 and CP033092_2_4037

12. fumarate reductase, EC 1.3.5.1
   Fumarate + Menaquinol6 => Succinate + Menaquinone6  (cytosol)
   Genes: (CP033092_2_1252 or CP033092_2_3130 or CP033092_2_4034 or CP033092_2_4035) and CP033092_2_4036 and CP033092_2_4037

13. succinate dehydrogenase (menaquinol 7:0 proton), EC 1.3.5.1
   Fumarate [cytosol] + mql7 [extracellular space] <=> Succinate [cytosol] + Menaquinone 7 [extracellular space]
   Genes: (CP033092_2_1252 or CP033092_2_3130 or CP033092_2_4034 or CP033092_2_4035) and CP033092_2_4036 and CP033092_2_4037

14. succinate dehydrogenase (methylmenaquinol 7: 0proton), EC 1.3.5.1
   Fumarate [cytosol] + methymenaquinol 7 [extracellular space] => Succinate [cytosol] + methylmenaquinone 7 [extracellular space]
   Genes: (CP033092_2_1252 or CP033092_2_3130 or CP033092_2_4034 or CP033092_2_4035) and CP033092_2_4036 and CP033092_2_4037

15. ATP:propanoate phosphotransferase, EC 2.7.2.15, 2.7.2.1
   ATP + Propionate <=> ADP + Propionyl phosphate  (cytosol)
   Genes: CP033092_2_1353 or CP033092_2_1354 or CP033092_2_1545 or CP033092_2_2045 or CP033092_2_4087 or CP033092_2_591
   KEGG R01353; MetaNetX MNXR106946

16. 3-Mercaptolactate:NAD+ oxidoreductase, EC 1.1.1.27
   NAD + 3-Mercaptolactate <=> H+ + NADH + Mercaptopyruvate  (cytosol)
   Genes: CP033092_2_3481 or CP033092_2_3482 or CP033092_2_4216
   KEGG R03104; MetaNetX MNXR107949

17. 3-(3,5-Diiodo-4-hydroxyphenyl)lactate:NAD+ oxidoreductase, EC 1.1.1.37
   NAD + 3-(3,5-Diiodo-4-hydroxyphenyl)lactate <=> H+ + NADH + 3,5-Diiodo-4-hydroxyphenylpyruvate  (cytosol)
   Genes: CP033092_2_489
   KEGG R03431; MetaNetX MNXR108165

18. propanoyl-CoA:formate C-propanoyltransferase, EC 2.3.1.-, 2.3.1.54
   CoA + 2-Oxobutyrate => Formate + Propionyl-CoA  (cytosol)
   Genes: CP033092_2_2956 or CP033092_2_3039 or CP033092_2_592
   KEGG R06987; MetaNetX MNXR102135

19. methylmalonyl-CoA carboxy-lyase, EC 4.1.1.9
   H+ + L-methylmalonyl-CoA => CO2 + Propionyl-CoA  (cytosol)
   Genes: CP033092_2_2089 or CP033092_2_2184 or CP033092_2_2788

Subsystem: (S)-lactate fermentation to propanoate, acetate and hydrogen